# phospholipid biosynthesis CL(15:0cyclo/15:0cyclo/16:0/14:0) (PW001066)

Organism: Escherichia coli K-12 MG1655
Source: ECMDB

## Proteins
1-acyl-sn-glycerol-3-phosphate acyltransferase (plsC, b3018, P26647); Acyl carrier protein (acpP, b1094, P0A6A8); CDP-diacylglycerol--glycerol-3-phosphate 3-phosphatidyltransferase (pgsA, b1912, P0ABF8); CDP-diacylglycerol--serine O-phosphatidyltransferase (pssA, b2585, P23830); Cardiolipin synthase C (clsC, b1046, P75919); Glycerol-3-phosphate acyltransferase (plsB, b4041, P0A7A7); Glycerol-3-phosphate dehydrogenase [NAD(P)+] (gpsA, b3608, P0A6S7); Phosphatidate cytidylyltransferase (cdsA, b0175, P0ABG1); Phosphatidylglycerophosphatase A (pgpA, b0418, P18200); Phosphatidylglycerophosphatase B (pgpB, b1278, P0A924); Phosphatidylserine decarboxylase proenzyme (psd, b4160, P0A8K1)

## Metabolites
CDP-DG(19:1(9Z)/18:1(9Z)); CL(15:0cyclo/15:0cyclo/16:0/14:0); Carbon dioxide; Coenzyme A; Cytidine monophosphate; Cytidine triphosphate; DG(19:1(9Z)/18:1(9Z)/0:0); Dihydroxyacetone phosphate; Ethanolamine; Glycerol 3-phosphate; Hydrogen ion; L-Serine; LPA(18:1(9Z)/0:0); NADP; NADPH; Octadecenoyl-CoA (N-C18:1CoA); PE(15:0/14:0(3-OH)); PE(15:0cyclo/14:0(3-OH)); PG(15:0/16:1); PG(16:1(9Z)/16:1(9Z)); PGP(16:1(9Z)/16:1(9Z)); PGP(18:1(9Z)/18:1(9Z)); PS(15:0cyclo/14:0(3-OH)); PS(19:iso/18:1(9Z)); Phosphate; Pyrophosphate; Stearoyl-CoA; Water

## Reactions of these enzymes among the pathway's metabolites
1. Dihydroxyacetone phosphate + Hydrogen Ion + NADPH => NADP + Glycerol 3-phosphate; enzyme: Glycerol-3-phosphate dehydrogenase [NAD(P)+] (gpsA)
2. DG(19:1(9Z)/18:1(9Z)/0:0) + Hydrogen Ion + Cytidine triphosphate => Pyrophosphate + CDP-DG(19:1(9Z)/18:1(9Z)); enzyme: Phosphatidate cytidylyltransferase (cdsA)
3. CDP-DG(19:1(9Z)/18:1(9Z)) + Glycerol 3-phosphate => Hydrogen Ion + Cytidine monophosphate + PGP(18:1(9Z)/18:1(9Z)); enzyme: CDP-diacylglycerol--glycerol-3-phosphate 3-phosphatidyltransferase (pgsA)
4. Water + PGP(16:1(9Z)/16:1(9Z)) => Phosphate + PG(16:1(9Z)/16:1(9Z)); enzyme: Phosphatidylglycerophosphatase A (pgpA), Phosphatidylglycerophosphatase B (pgpB)